One subsystem of AGORA2 Streptococcus mutans 8ID3, a genome-scale metabolic model of Streptococcus mutans 8ID3, version 2.01: 4 reactions and 8 genes.

reaction | equation | compartment | EC | gene rule | PMID
Adenine Phosphoribosyltransferase | Adenine + 5-Phospho-alpha-D-ribose 1-diphosphate -> AMP + Diphosphate | cytosol | 2.4.2.7, 2.4.2.8 | I6L88_RS02370 or SMU10_RS03895 | -
Guanine Phosphoribosyltransferase | Guanine + 5-Phospho-alpha-D-ribose 1-diphosphate -> GMP + Diphosphate | cytosol | 2.4.2.22, 2.4.2.7, 2.4.2.8 | hpt or SMU10_RS08980 | -
Hypoxanthine Phosphoribosyltransferase (Hypoxanthine) | Hypoxanthine + 5-Phospho-alpha-D-ribose 1-diphosphate -> IMP + Diphosphate | cytosol | 2.4.2.8 | SMU10_RS08980 or hpt | -
uracil phosphoribosyltransferase | 5-Phospho-alpha-D-ribose 1-diphosphate + uracil -> Diphosphate + UMP | cytosol | 2.4.2.9 | (SMU10_RS00835 or SMU10_RS03660 or WP_002263708.1 or upp) and SMU10_RS03660 | -

Subsystem: Nucleotide salvage pathway